Cardiolipin Biosynthesis CL(18:2(9Z,12Z)/18:4(6Z,9Z,12Z,15Z)/18:1(9Z)/18:4(6Z,9Z,12Z,15Z)) (SMP0657732)

Organism: Rattus norvegicus
Category: Metabolite Pathway / Metabolic

Summary
Cardiolipin (CL) is an important component of the inner mitochondrial membrane where it constitutes about 20% of the total lipid composition. It is essential for the optimal function of numerous enzymes that are involved in mitochondrial energy metabolism (Wikipedia). Cardiolipin biosynthesis occurs mainly in the mitochondria, but there also exists an alternative synthesis route for CDP-diacylglycerol that takes place in the endoplasmic reticulum. This second route may supplement this pathway. All membrane-localized enzymes are coloured dark green in the image. First, dihydroxyacetone phosphate (or glycerone phosphate) from glycolysis is used by the cytosolic enzyme glycerol-3-phosphate dehydrogenase [NAD(+)] to synthesize sn-glycerol 3-phosphate. Second, the mitochondrial outer membrane enzyme glycerol-3-phosphate acyltransferase esterifies an acyl-group to the sn-1 position of sn-glycerol 3-phosphate to form 1-acyl-sn-glycerol 3-phosphate (lysophosphatidic acid or LPA). Third, the enzyme 1-acyl-sn-glycerol-3-phosphate acyltransferase converts LPA into phosphatidic acid (PA or 1,2-diacyl-sn-glycerol 3-phosphate) by esterifying an acyl-group to the sn-2 position of the glycerol backbone. PA is then transferred to the inner mitochondrial membrane to continue cardiolipin synthesis. Fourth, magnesium-dependent phosphatidate cytidylyltransferase catalyzes the conversion of PA into CDP-diacylglycerol. Fifth, CDP-diacylglycerol--glycerol-3-phosphate 3-phosphatidyltransferase synthesizes phosphatidylglycerophosphate (PGP). Sixth, phosphatidylglycerophosphatase and protein-tyrosine phosphatase dephosphorylates PGP to form phosphatidylglycerol (PG). Last, cardiolipin synthase catalyzes the synthesis of cardiolipin by transferring a phosphatidyl group from a second CDP-diacylglycerol to PG. It requires a divalent metal cation cofactor.

References
PMID 15057822, PMID 22673903, PMID 15489334, PMID 15632090